AGORA2 Salmonella enterica subsp enterica serovar Enteritidis str CHS4: Sulfur metabolism
Organism: Salmonella enterica subsp enterica serovar Enteritidis str CHS4
13 reactions and 21 genes.

- S-Alkyl-L-cysteine S-oxide <=> 2-aminoacrylic acid + Alkyl sulfenate in the cytosol. S-Alkyl-L-cysteine S-oxide alkyl-sulfenate-lyase, encoded by SEEECHS4_RS35560 or WP_000130274.1.
- Menaquinol 8 + Phosphoadenosine phosphosulfate => 2 proton + Menaquinone 8 + adenosine 3,5-bismonophosphate(4-) + Sulfite in the cytosol. Adenosine phosphosulfate reductase (Menaquinol) (EC 1.8.4.8), encoded by 984213.3.2213_12.peg.
- alpha-D-Glucosyl-1,6-alpha-D-glucosyl-1,6-alpha-D-glucosyl-1,3-1-O- alkyl-2-O-acylglycerol + Phosphoadenosine phosphosulfate <=> 6-Sulfo-alpha-D-glucosyl-1,6-alpha-D-glucosyl-1,6-alpha-D-glucosyl- 1,3-1-O-alkyl-2-O-acylglycerol + proton + adenosine 3,5-bismonophosphate(4-) in the cytosol. 3-Phosphoadenylylsulfate:triglucosyl-1-O-alkyl-2-O-acylglycerol 6-sulfotransferase, encoded by WP_000460259.1 or WP_000899631.1.
- 5 proton + 3 Nicotinamide adenine dinucleotide phosphate - reduced + Sulfite => 3 Water + Hydrogen sulfide + 3 Nicotinamide adenine dinucleotide phosphate in the cytosol. sulfite reductase (NADPH2) (EC 1.8.1.2), encoded by 984213.3.2214_14.peg or 984213.3.2215_15.peg.
- 2 Reduced glutathione + thiosulfate(2-) <=> Oxidized glutathione + Hydrogen sulfide + Sulfite in the cytosol. Thiosulfate thiol sulfurtransferase, encoded by WP_000143859.1.
- hydrogen cyanide + thiosulfate(2-) <=> proton + Sulfite + thiocyanate in the cytosol. Thiosulfate Sulfurtransferase (EC 2.8.1.1), encoded by SEEECHS4_RS30540.
- 2 Aryl thiol + Hydroperoxide <=> Water + alcohol + Oxidized thiol-containing reductant (R-S-S-R) in the cytosol. thiol-containing-reductant:hydroperoxide oxidoreductase, encoded by WP_000152297.1 or WP_001068686.1.
- Acetoacetate + Coenzyme M + Nicotinamide adenine dinucleotide phosphate <=> Carbon dioxide + Nicotinamide adenine dinucleotide phosphate - reduced + 2-(2-Oxopropylthio)ethanesulfonate in the cytosol. 2-mercaptoethanesulfonate,acetoacetate:NADP+ oxidoreductase, encoded by WP_000537407.1.
- Water + S-Methyl-3-phospho-1-thio-D-glycerate <=> proton + S-Methyl-1-thio-D-glycerate + hydrogenphosphate in the cytosol. S-Methyl-3-phospho-1-thio-D-glycerate phosphohydrolase, encoded by SEEECHS4_RS30330 or WP_000359649.1.
- hydrogenphosphate + Sulfoacetaldehyde => Acetyl phosphate + proton + Sulfite in the cytosol. Sulfoacetaldehyde acetyltransferase (EC 2.3.3.15), encoded by SEEECHS4_RS29565 or WP_000132748.1.
- ATP + GTP + Water + sulfate => 5-adenylyl sulfate(2-) + GDP + hydrogenphosphate + Diphosphate in the cytosol. Sulfate adenyltransferase (EC 2.7.7.4), encoded by (WP_000372384.1 or SEEECHS4_RS34410) and SEEECHS4_RS34405.
- Water + Phosphoadenosine phosphosulfate + Reduced thioredoxin => AMP + 2 proton + hydrogenphosphate + Sulfite + Oxidized thioredoxin in the cytosol. AMP,sulfite:thioredoxin-disulfide oxidoreductase(adenosine-5-phosphosulfate-forming) (EC 1.8.4.10), encoded by unknown gene and SEEECHS4_RS34465.
- proton + Nicotinamide adenine dinucleotide phosphate - reduced + Oxidized thioredoxin <=> Nicotinamide adenine dinucleotide phosphate + Reduced thioredoxin in the cytosol. Thioredoxin reductase (EC 1.8.1.9), encoded by SEEECHS4_RS25805.